Pathway: Biosynthesis of cofactors - Yersinia enterocolitica subsp. enterocolitica 8081 (serotype 0:8) (part 2 of 2)
KEGG pathway yen01240
Organism: Yersinia enterocolitica subsp. enterocolitica 8081 (serotype 0:8) (Prokaryotes > Bacteria > Enterobacteria > Yersinia)
The steps and any description are KEGG's general ones. This genome's genes are matched to them by orthology.

## Coenzyme A biosynthesis, pantothenate => CoA (module M00120, complete in this genome)
2. D-4'-Phosphopantothenate => (R)-4'-Phosphopantothenoyl-L-cysteine. CTP + D-4'-Phosphopantothenate + L-Cysteine <=> CMP + Diphosphate + (R)-4'-Phosphopantothenoyl-L-cysteine (R04231, EC 6.3.2.5). Catalysed by phosphopantothenoylcysteine decarboxylase / phosphopantothenate---cysteine ligase: dfp (YE0062).
3. (R)-4'-Phosphopantothenoyl-L-cysteine => Pantetheine 4'-phosphate. (R)-4'-Phosphopantothenoyl-L-cysteine <=> Pantetheine 4'-phosphate + CO2 (R03269, EC 4.1.1.36). Catalysed by phosphopantothenoylcysteine decarboxylase / phosphopantothenate---cysteine ligase: dfp.
4. Pantetheine 4'-phosphate => Dephospho-CoA. ATP + Pantetheine 4'-phosphate <=> Diphosphate + Dephospho-CoA (R03035, EC 2.7.7.3). Catalysed by pantetheine-phosphate adenylyltransferase: coaD (YE0067).
5. Dephospho-CoA => CoA. ATP + Dephospho-CoA <=> ADP + CoA (R00130, EC 2.7.1.24). Catalysed by dephospho-CoA kinase: YE0685.

## Biotin biosynthesis, pimeloyl-ACP/CoA => biotin (module M00123, complete in this genome)
1. Pimeloyl-[acyl-carrier protein] => 8-Amino-7-oxononanoate. Pimeloyl-[acyl-carrier protein] + L-Alanine <=> 8-Amino-7-oxononanoate + Acyl-carrier protein + CO2 (R10124, EC 2.3.1.47). Catalysed by 8-amino-7-oxononanoate synthase: bioF (YE2906).
2. New starting compound: Pimeloyl-CoA => 8-Amino-7-oxononanoate. Pimeloyl-CoA + L-Alanine <=> 8-Amino-7-oxononanoate + CoA + CO2 (R03210, EC 2.3.1.47). Catalysed by 8-amino-7-oxononanoate synthase: bioF.
3. 8-Amino-7-oxononanoate => 7,8-Diaminononanoate. S-Adenosyl-L-methionine + 8-Amino-7-oxononanoate <=> S-Adenosyl-4-methylthio-2-oxobutanoate + 7,8-Diaminononanoate (R03231, EC 2.6.1.62). Catalysed by adenosylmethionine---8-amino-7-oxononanoate aminotransferase: bioA (YE2908).
4. 7,8-Diaminononanoate => Dethiobiotin. ATP + 7,8-Diaminononanoate + CO2 <=> ADP + Orthophosphate + Dethiobiotin (R03182, EC 6.3.3.3). Catalysed by dethiobiotin synthetase: bioD (YE2024), bioD (YE2904).
5. Dethiobiotin => Biotin. Dethiobiotin + Sulfur donor + 2 S-Adenosyl-L-methionine + 2 e- + 2 H+ <=> Biotin + 2 L-Methionine + 2 5'-Deoxyadenosine (R01078, EC 2.8.1.6). Catalysed by biotin synthase: bioB (YE2907).

## Molybdenum cofactor biosynthesis, GTP => molybdenum cofactor (module M00880, complete in this genome)
1. GTP => (8S)-3',8-Cyclo-7,8-dihydroguanosine 5'-triphosphate. GTP + S-Adenosyl-L-methionine + Reduced acceptor <=> (8S)-3',8-Cyclo-7,8-dihydroguanosine 5'-triphosphate + 5'-Deoxyadenosine + L-Methionine + Acceptor (R09394, EC 4.1.99.22). Catalysed by GTP 3',8-cyclase: moaA (YE2899).
2. (8S)-3',8-Cyclo-7,8-dihydroguanosine 5'-triphosphate => Precursor Z. (8S)-3',8-Cyclo-7,8-dihydroguanosine 5'-triphosphate + H2O <=> Precursor Z + Diphosphate (R11372, EC 4.6.1.17). Catalysed by cyclic pyranopterin monophosphate synthase: moaC (YE2898).
3. Precursor Z => Molybdopterin. Precursor Z + 2 Thiocarboxy-[sulfur-carrier protein] <=> Molybdopterin + 2 Sulfur-carrier protein (R09395, EC 2.8.1.12). Catalysed by molybdopterin synthase catalytic subunit: moaE (YE2896).
4. Molybdopterin => Adenylated molybdopterin. ATP + Molybdopterin <=> Diphosphate + Adenylated molybdopterin (R09726, EC 2.7.7.75). Catalysed by molybdopterin adenylyltransferase: mogA (YE0605).
5. Adenylated molybdopterin => Molybdoenzyme molybdenum cofactor. Adenylated molybdopterin + Molybdate <=> Molybdoenzyme molybdenum cofactor + AMP + H2O (R09735, EC 2.10.1.1). Catalysed by molybdopterin molybdotransferase: moeA (YE2828).

## Adenine ribonucleotide biosynthesis, IMP => ADP,ATP (module M00049, complete in this genome)
1. IMP => N6-(1,2-Dicarboxyethyl)-AMP. GTP + IMP + L-Aspartate <=> GDP + Orthophosphate + N6-(1,2-Dicarboxyethyl)-AMP (R01135, EC 6.3.4.4). Catalysed by adenylosuccinate synthase: purA (YE0382).
2. N6-(1,2-Dicarboxyethyl)-AMP => AMP. N6-(1,2-Dicarboxyethyl)-AMP <=> Fumarate + AMP (R01083, EC 4.3.2.2). Catalysed by adenylosuccinate lyase: purB (YE1720).
3. AMP => ADP. ATP + AMP <=> 2 ADP (R00127, EC 2.7.4.3). Catalysed by adenylate kinase: adk (YE3089).
4. ADP => ATP. ATP + NDP <=> ADP + Nucleoside triphosphate (R00331, EC 2.7.4.6). Catalysed by nucleoside-diphosphate kinase: ndk.

## C1-unit interconversion, prokaryotes (module M00140, complete in this genome)
1. Tetrahydrofolate => 5,10-Methylenetetrahydrofolate. 5,10-Methylenetetrahydrofolate + Glycine + H2O <=> Tetrahydrofolate + L-Serine (R00945, EC 2.1.2.1). Catalysed by glycine hydroxymethyltransferase: glyA (YE1047).
2. 5,10-Methylenetetrahydrofolate <=> 5,10-Methenyltetrahydrofolate. 5,10-Methylenetetrahydrofolate + NADP+ <=> 5,10-Methenyltetrahydrofolate + NADPH (R01220, EC 1.5.1.5). Catalysed by methylenetetrahydrofolate dehydrogenase (NADP+) / methenyltetrahydrofolate cyclohydrolase: folD (YE3045).
3. 5,10-Methenyltetrahydrofolate <=> 10-Formyltetrahydrofolate. 5,10-Methenyltetrahydrofolate + H2O <=> 10-Formyltetrahydrofolate + H+ (R01655, EC 3.5.4.9). Catalysed by methylenetetrahydrofolate dehydrogenase (NADP+) / methenyltetrahydrofolate cyclohydrolase: folD.
4. 10-Formyltetrahydrofolate => Tetrahydrofolate. Tetrahydrofolate + Formate + ATP <=> ADP + Orthophosphate + 10-Formyltetrahydrofolate (R00943, EC 6.3.4.3). Catalysed by formate--tetrahydrofolate ligase: YE1997.

## Lipoic acid biosynthesis, plants and bacteria, octanoyl-ACP => dihydrolipoyl-E2/H (module M00881, complete in this genome)
1. Octanoyl-[acp] => [Lipoyl-carrier protein E2]-N6-octanoyl-L-lysine. Octanoyl-[acp] + Lipoyl-carrier protein E2 <=> [Lipoyl-carrier protein E2]-N6-octanoyl-L-lysine + Acyl-carrier protein (R12427, EC 2.3.1.181). Catalysed by lipoyl(octanoyl) transferase: lipB (YE3007).
2. [Lipoyl-carrier protein E2]-N6-octanoyl-L-lysine => Enzyme N6-(dihydrolipoyl)lysine. [Lipoyl-carrier protein E2]-N6-octanoyl-L-lysine + [Fe-S] cluster scaffold protein carrying a [4Fe-4S]2+ cluster + 2 S-Adenosyl-L-methionine + 2 Reduced [2Fe-2S] ferredoxin + 8 H+ <=> Enzyme N6-(dihydrolipoyl)lysine + [Fe-S] cluster scaffold protein + 2 Hydrogen sulfide + 4 Fe2+ + 2 L-Methionine + 2 5'-Deoxyadenosine + 2 Oxidized [2Fe-2S] ferredoxin (R12423, EC 2.8.1.8). Catalysed by lipoyl synthase: lipA (YE3008).
3. From the substrate of step 1: Octanoyl-[acp] => [Glycine cleavage system H]-N6-octanoyl-L-lysine. Octanoyl-[acp] + Glycine cleavage system H <=> [Glycine cleavage system H]-N6-octanoyl-L-lysine + Acyl-carrier protein (R12428, EC 2.3.1.181). Catalysed by lipoyl(octanoyl) transferase: lipB.
4. [Glycine cleavage system H]-N6-octanoyl-L-lysine => Dihydrolipoylprotein. [Glycine cleavage system H]-N6-octanoyl-L-lysine + [Fe-S] cluster scaffold protein carrying a [4Fe-4S]2+ cluster + 2 S-Adenosyl-L-methionine + 2 Reduced [2Fe-2S] ferredoxin + 8 H+ <=> Dihydrolipoylprotein + [Fe-S] cluster scaffold protein + 2 Hydrogen sulfide + 4 Fe2+ + 2 L-Methionine + 2 5'-Deoxyadenosine + 2 Oxidized [2Fe-2S] ferredoxin (R12424, EC 2.8.1.8). Catalysed by lipoyl synthase: lipA.

## Glutathione biosynthesis, glutamate => glutathione (module M00118, complete in this genome)
1. L-Glutamate => gamma-L-Glutamyl-L-cysteine. ATP + L-Glutamate + L-Cysteine <=> ADP + Orthophosphate + gamma-L-Glutamyl-L-cysteine (R00894, EC 6.3.2.2). Catalysed by glutamate---cysteine ligase: gshA (YE0838).
2. gamma-L-Glutamyl-L-cysteine => Glutathione. ATP + gamma-L-Glutamyl-L-cysteine + Glycine <=> ADP + Orthophosphate + Glutathione (R00497, EC 6.3.2.3). Catalysed by glutathione synthase: gshB (YE3427).

## Cobalamin biosynthesis, anaerobic, uroporphyrinogen III => sirohydrochlorin => cobyrinate a,c-diamide (module M00924, partly present)
1. Uroporphyrinogen III => Precorrin 2. Reaction R03194 (cysG, cobA, hemX), as in step 6 of module M00846.
2. Precorrin 2 => Sirohydrochlorin. Reaction R03947 (cysG), as in step 7 of module M00846.
3. Sirohydrochlorin => Cobalt-sirohydrochlorin. Sirohydrochlorin + Cobalt ion <=> Cobalt-sirohydrochlorin + 2 H+ (R05807, EC 4.99.1.3). Catalysed by sirohydrochlorin cobaltochelatase: cbiK (YE2716).
4. Cobalt-sirohydrochlorin => Cobalt-factor III. Cobalt-sirohydrochlorin + S-Adenosyl-L-methionine <=> Cobalt-factor III + S-Adenosyl-L-homocysteine (R05808, EC 2.1.1.151). Catalysed by precorrin-2/cobalt-factor-2 C20-methyltransferase: cbiL (YE2715).
5. Cobalt-factor III => Cobalt-precorrin 4. S-Adenosyl-L-methionine + Cobalt-factor III + Reduced acceptor <=> S-Adenosyl-L-homocysteine + Cobalt-precorrin 4 + Acceptor (R11580, EC 2.1.1.272). Catalysed by precorrin-3B C17-methyltransferase / cobalt-factor III methyltransferase: cbiH (YE2718).
6. Cobalt-precorrin 4 => Cobalt-precorrin 5A. Cobalt-precorrin 4 + S-Adenosyl-L-methionine <=> Cobalt-precorrin 5A + S-Adenosyl-L-homocysteine (R05810, EC 2.1.1.271). Catalysed by precorrin-4/cobalt-precorrin-4 C11-methyltransferase: cbiF (YE2719a).
7. Cobalt-precorrin 5A => Cobalt-precorrin 5B. Reaction R07772. No gene is listed for this step.
8. Cobalt-precorrin 5B => Cobalt-precorrin 6. Cobalt-precorrin 5B + S-Adenosyl-L-methionine <=> Cobalt-precorrin 6 + S-Adenosyl-L-homocysteine (R07773, EC 2.1.1.195). Catalysed by cobalt-precorrin-5B (C1)-methyltransferase: cbiD (YE2722).
9. Cobalt-precorrin 6 => Cobalt-dihydro-precorrin 6. Cobalt-precorrin 6 + NADH + H+ <=> Cobalt-dihydro-precorrin 6 + NAD+ (R05812, EC 1.3.1.106). Catalysed by precorrin-6A/cobalt-precorrin-6A reductase: cbiJ (YE2717).
10. Cobalt-dihydro-precorrin 6 => Cobalt-precorrin 7. Cobalt-dihydro-precorrin 6 + S-Adenosyl-L-methionine <=> Cobalt-precorrin 7 + S-Adenosyl-L-homocysteine + CO2 (R07774, EC 2.1.1.196). Catalysed by cobalt-precorrin-6B (C15)-methyltransferase: cbiT (YE2720).
11. Cobalt-precorrin 7 => Cobalt-precorrin 8. Cobalt-precorrin 7 + S-Adenosyl-L-methionine <=> Cobalt-precorrin 8 + S-Adenosyl-L-homocysteine (R07775, EC 2.1.1.289). Catalysed by cobalt-precorrin-7 (C5)-methyltransferase: cbiE (YE2721).
12. Cobalt-precorrin 8 <=> Cobyrinate (R05814, EC 5.4.99.60). Catalysed by precorrin-8X/cobalt-precorrin-8 methylmutase: cbiC (YE2723).
13. Cobyrinate => Cob(II)yrinate a,c diamide. Cobyrinate + 2 L-Glutamine + 2 ATP + 2 H2O <=> Cob(II)yrinate a,c diamide + 2 L-Glutamate + 2 ADP + 2 Orthophosphate (R05815, EC 6.3.5.11). Catalysed by cobyrinic acid a,c-diamide synthase: cbiA (YE2725).

## Cobalamin biosynthesis, cobyrinate a,c-diamide => cobalamin (module M00122, partly present)
1. Cob(II)yrinate a,c diamide => Adenosyl cobyrinate a,c diamide. 2 ATP + 2 Cob(II)yrinate a,c diamide + [Reduced NADPH---hemoprotein reductase] <=> 2 Triphosphate + 2 Adenosyl cobyrinate a,c diamide + [Oxidized NADPH---hemoprotein reductase] (R12184, EC 2.5.1.17). Catalysed by cob(I)alamin adenosyltransferase: btuR (YE2205), btuR (YE4035).
2. Adenosyl cobyrinate a,c diamide => Adenosyl cobyrinate hexaamide. Adenosyl cobyrinate a,c diamide + 4 L-Glutamine + 4 ATP + 4 H2O <=> Adenosyl cobyrinate hexaamide + 4 L-Glutamate + 4 Orthophosphate + 4 ADP (R05225, EC 6.3.5.10). Catalysed by adenosylcobyric acid synthase: cbiP (YE2711).
3. Adenosyl cobyrinate hexaamide => Adenosyl cobinamide. ATP + Adenosyl cobyrinate hexaamide + (R)-1-Aminopropan-2-ol <=> ADP + Orthophosphate + Adenosyl cobinamide (R07302, EC 6.3.1.10). Catalysed by adenosylcobinamide-phosphate synthase: cbiB (YE2724).
4. Adenosyl cobinamide => Adenosyl cobinamide phosphate. Adenosyl cobinamide + ATP <=> Adenosyl cobinamide phosphate + ADP (R05221, EC 2.7.1.156). Catalysed by adenosylcobinamide kinase / adenosylcobinamide-phosphate guanylyltransferase: cobU (YE2710). Alternatively: Adenosyl cobinamide + GTP <=> Adenosyl cobinamide phosphate + GDP (R06558, EC 2.7.1.156). Catalysed by adenosylcobinamide kinase / adenosylcobinamide-phosphate guanylyltransferase: cobU.
  Alternative to steps 3-4: Adenosyl cobyrinate hexaamide => Adenosyl cobinamide phosphate. Adenosyl cobyrinate hexaamide + D-1-Aminopropan-2-ol O-phosphate + ATP <=> Adenosyl cobinamide phosphate + ADP + Orthophosphate (R06529, EC 6.3.1.10). Catalysed by adenosylcobinamide-phosphate synthase: cbiB.
5. Adenosyl cobinamide phosphate => Adenosine-GDP-cobinamide. Adenosyl cobinamide phosphate + GTP <=> Adenosine-GDP-cobinamide + Diphosphate (R05222, EC 2.7.7.62). Catalysed by adenosylcobinamide kinase / adenosylcobinamide-phosphate guanylyltransferase: cobU.
6. New starting compound: Dimethylbenzimidazole => N1-(5-Phospho-alpha-D-ribosyl)-5,6-dimethylbenzimidazole. Nicotinate D-ribonucleotide + Dimethylbenzimidazole <=> Nicotinate + N1-(5-Phospho-alpha-D-ribosyl)-5,6-dimethylbenzimidazole + H+ (R04148, EC 2.4.2.21). Catalysed by nicotinate-nucleotide--dimethylbenzimidazole phosphoribosyltransferase: cobT (YE2707).
7. N1-(5-Phospho-alpha-D-ribosyl)-5,6-dimethylbenzimidazole => alpha-Ribazole. Reaction R04594. No gene is listed for this step.
8. Adenosine-GDP-cobinamide + alpha-Ribazole => Cobamide coenzyme. Cobamide coenzyme + GMP <=> Adenosine-GDP-cobinamide + alpha-Ribazole (R05223, EC 2.7.8.26). Catalysed by adenosylcobinamide-GDP ribazoletransferase: cobS (YE2709).

## Pimeloyl-ACP biosynthesis, BioC-BioH pathway, malonyl-ACP => pimeloyl-ACP (module M00572, partly present)
1. Malonyl-[acyl-carrier protein] => Malonyl-[acp] methyl ester. S-Adenosyl-L-methionine + Malonyl-[acyl-carrier protein] <=> S-Adenosyl-L-homocysteine + Malonyl-[acp] methyl ester (R09543, EC 2.1.1.197). Catalysed by malonyl-CoA O-methyltransferase: bioC (YE2905).
2. Malonyl-[acp] methyl ester => 3-Ketoglutaryl-[acp] methyl ester. Malonyl-[acp] methyl ester + Malonyl-[acyl-carrier protein] <=> 3-Ketoglutaryl-[acp] methyl ester + CO2 + Acyl-carrier protein (R10115, EC 2.3.1.179, 2.3.1.41). Catalysed by 3-oxoacyl-[acyl-carrier-protein] synthase I: YE0908, fabB (YE1287); 3-oxoacyl-[acyl-carrier-protein] synthase II: YE0795, fabF (YE0911), YE1576, fabF (YE1637).
3. 3-Ketoglutaryl-[acp] methyl ester => 3-Hydroxyglutaryl-[acp] methyl ester. 3-Ketoglutaryl-[acp] methyl ester + NADPH + H+ <=> 3-Hydroxyglutaryl-[acp] methyl ester + NADP+ (R10116, EC 1.1.1.100). Catalysed by 3-oxoacyl-[acyl-carrier protein] reductase: YE0798, fabG (YE0910), fabG (YE1635), YE2069.
4. 3-Hydroxyglutaryl-[acp] methyl ester => Enoylglutaryl-[acp] methyl ester. 3-Hydroxyglutaryl-[acp] methyl ester <=> Enoylglutaryl-[acp] methyl ester + H2O (R10117, EC 4.2.1.59). Catalysed by 3-hydroxyacyl-[acyl-carrier-protein] dehydratase: fabZ (YE3273).
5. Enoylglutaryl-[acp] methyl ester => Glutaryl-[acp] methyl ester. Reaction R10118. No gene is listed for this step.
6. Glutaryl-[acp] methyl ester => 3-Ketopimeloyl-[acp] methyl ester. Glutaryl-[acp] methyl ester + Malonyl-[acyl-carrier protein] <=> 3-Ketopimeloyl-[acp] methyl ester + CO2 + Acyl-carrier protein (R10119, EC 2.3.1.179, 2.3.1.41). Catalysed by 3-oxoacyl-[acyl-carrier-protein] synthase I: YE0908, fabB; 3-oxoacyl-[acyl-carrier-protein] synthase II: YE0795, fabF, YE1576.
7. 3-Ketopimeloyl-[acp] methyl ester => 3-Hydroxypimeloyl-[acp] methyl ester. 3-Ketopimeloyl-[acp] methyl ester + NADPH + H+ <=> 3-Hydroxypimeloyl-[acp] methyl ester + NADP+ (R10120, EC 1.1.1.100). Catalysed by 3-oxoacyl-[acyl-carrier protein] reductase: YE0798, fabG, YE2069.
8. 3-Hydroxypimeloyl-[acp] methyl ester => Enoylpimeloyl-[acp] methyl ester. 3-Hydroxypimeloyl-[acp] methyl ester <=> Enoylpimeloyl-[acp] methyl ester + H2O (R10121, EC 4.2.1.59). Catalysed by 3-hydroxyacyl-[acyl-carrier-protein] dehydratase: fabZ.
9. Enoylpimeloyl-[acp] methyl ester => Pimeloyl-[acyl-carrier protein] methyl ester. Reaction R10122. No gene is listed for this step.
10. Pimeloyl-[acyl-carrier protein] methyl ester => Pimeloyl-[acyl-carrier protein]. Pimeloyl-[acyl-carrier protein] methyl ester + H2O <=> Pimeloyl-[acyl-carrier protein] + Methanol (R09725, EC 3.1.1.85). Catalysed by pimeloyl-[acyl-carrier protein] methyl ester esterase: bioH (YE3995).

## Cobalamin biosynthesis, aerobic, uroporphyrinogen III => precorrin 2 => cobyrinate a,c-diamide (module M00925, partly present)
1. Uroporphyrinogen III => Precorrin 2. Reaction R03194 (cysG, cobA, hemX), as in step 6 of module M00846.
2. Precorrin 2 => Precorrin 3A. S-Adenosyl-L-methionine + Precorrin 2 <=> S-Adenosyl-L-homocysteine + Precorrin 3A + H+ (R03948, EC 2.1.1.130). Catalysed by precorrin-2/cobalt-factor-2 C20-methyltransferase: cbiL.
3. Precorrin 3A => Precorrin 3B. Reaction R05217. No gene is listed for this step.
4. Precorrin 3B => Precorrin 4. S-Adenosyl-L-methionine + Precorrin 3B <=> S-Adenosyl-L-homocysteine + Precorrin 4 (R05180, EC 2.1.1.131). Catalysed by precorrin-3B C17-methyltransferase / cobalt-factor III methyltransferase: cbiH.
5. Precorrin 4 => Precorrin 5. S-Adenosyl-L-methionine + Precorrin 4 <=> S-Adenosyl-L-homocysteine + Precorrin 5 (R05181, EC 2.1.1.133). Catalysed by precorrin-4/cobalt-precorrin-4 C11-methyltransferase: cbiF.
6. Precorrin 5 => Precorrin 6X. Reaction R05219. No gene is listed for this step.
7. Precorrin 6X => Precorrin 6Y. Precorrin 6Y + NADP+ <=> Precorrin 6X + NADPH + H+ (R05150, EC 1.3.1.54). Catalysed by precorrin-6A/cobalt-precorrin-6A reductase: cbiJ.
8. Precorrin 6Y => Precorrin 8X. Reaction R05149. No gene is listed for this step.
9. Precorrin 8X <=> Hydrogenobyrinate (R05177, EC 5.4.99.61). Catalysed by precorrin-8X/cobalt-precorrin-8 methylmutase: cbiC.
10. Hydrogenobyrinate => Hydrogenobyrinate a,c diamide. Hydrogenobyrinate + 2 L-Glutamine + 2 ATP + 2 H2O <=> Hydrogenobyrinate a,c diamide + 2 Orthophosphate + 2 L-Glutamate + 2 ADP (R05224, EC 6.3.5.9). Catalysed by cobyrinic acid a,c-diamide synthase: cbiA.
11. Hydrogenobyrinate a,c diamide => Cob(II)yrinate a,c diamide. Reaction R05227. No gene is listed for this step.

## Further reactions
  Coproporphyrin III => Fe-coproporphyrin III. Fe-coproporphyrin III + 2 H+ <=> Coproporphyrin III + Fe2+ (R11329, EC 4.99.1.9). Catalysed by protoporphyrin/coproporphyrin ferrochelatase: hemH.
  D-Fructose 6-phosphate => D-Mannose 6-phosphate. D-Mannose 6-phosphate <=> D-Fructose 6-phosphate (R00772, EC 5.3.1.8). Catalysed by mannose-6-phosphate isomerase: manA (YE2015), manA (YE4098).
  D-Glucose 1-phosphate => UDP-glucose. UTP + D-Glucose 1-phosphate <=> Diphosphate + UDP-glucose (R00289, EC 2.7.7.9). Catalysed by UTP--glucose-1-phosphate uridylyltransferase: galF (YE2777), galU (YE2778).
  UDP-glucose => UDP-glucuronate. UDP-glucose + H2O + 2 NAD+ <=> UDP-glucuronate + 2 NADH + 2 H+ (R00286, EC 1.1.1.22). Catalysed by UDPglucose 6-dehydrogenase: YE2242.
  Thiamin monophosphate => Thiamine. Thiamin monophosphate + H2O <=> Thiamine + Orthophosphate (R02135, EC 3.1.3.1). Catalysed by alkaline phosphatase: phoA.
  8-Amino-7-(carboxyamino)nonanoate => Dethiobiotin. 8-Amino-7-(carboxyamino)nonanoate + ATP <=> Dethiobiotin + ADP + Orthophosphate (R12934, EC 6.3.3.3). Catalysed by dethiobiotin synthetase: bioD.
  Chorismate => 4-Amino-4-deoxychorismate. Chorismate + L-Glutamine <=> 4-Amino-4-deoxychorismate + L-Glutamate (R01716, EC 2.6.1.85). Catalysed by para-aminobenzoate synthetase component II: pabA (YE3958); para-aminobenzoate synthetase component I: pabB (YE1781).
  4-Amino-4-deoxychorismate => 4-Aminobenzoate. 4-Amino-4-deoxychorismate <=> 4-Aminobenzoate + Pyruvate (R05553, EC 4.1.3.38). Catalysed by 4-amino-4-deoxychorismate lyase: pabC (YE1638).
  Phylloquinone => Phylloquinol. Phylloquinone + NADH + H+ <=> Phylloquinol + NAD+ (R03816, EC 1.6.5.2). Catalysed by NAD(P)H dehydrogenase (quinone): wrbA (YE1941); NAD(P)H dehydrogenase (quinone): YE1738.
  Heme => Heme O. Heme + H2O + trans,trans-Farnesyl diphosphate <=> Heme O + Diphosphate (R07411, EC 2.5.1.141). Catalysed by heme o synthase: cyoE (YE3145).
  GTP => 7,8-Dihydroneopterin 3'-triphosphate. GTP + H2O <=> 7,8-Dihydroneopterin 3'-triphosphate + Formate (R00424, EC 3.5.4.16). Catalysed by GTP cyclohydrolase IA: folE.
  7,8-Dihydroneopterin 3'-triphosphate => 6-Pyruvoyltetrahydropterin. 7,8-Dihydroneopterin 3'-triphosphate <=> 6-Pyruvoyltetrahydropterin + Triphosphate (R04286, EC 4.2.3.12). Catalysed by 6-pyruvoyltetrahydropterin/6-carboxytetrahydropterin synthase: ygcM (YE0754).
  4-Methyl-5-(2-phosphooxyethyl)thiazole + 4-Amino-5-hydroxymethyl-2-methylpyrimidine diphosphate => Thiamin monophosphate. 4-Amino-5-hydroxymethyl-2-methylpyrimidine diphosphate + 4-Methyl-5-(2-phosphooxyethyl)thiazole <=> Diphosphate + Thiamin monophosphate (R03223, EC 2.5.1.3). Catalysed by thiamine-phosphate pyrophosphorylase: thiE.
  Menaquinone => Menaquinol. Menaquinone + H+ + NADH <=> Menaquinol + NAD+ (R02964, EC 1.6.5.2). Catalysed by NAD(P)H dehydrogenase (quinone): wrbA; NAD(P)H dehydrogenase (quinone): YE1738.
  NAD+ => NADP+. ATP + NAD+ <=> ADP + NADP+ (R00104, EC 2.7.1.23). Catalysed by NAD+ kinase: YE0999.
  6-Hydroxymethyl-7,8-dihydropterin diphosphate => N-[(7,8-Dihydropterin-6-yl)methyl]-4-(beta-D-ribofuranosyl)aniline 5'-phosphate. 6-Hydroxymethyl-7,8-dihydropterin diphosphate + 4-(beta-D-Ribofuranosyl)aniline 5'-phosphate <=> N-[(7,8-Dihydropterin-6-yl)methyl]-4-(beta-D-ribofuranosyl)aniline 5'-phosphate + Diphosphate (R10339, EC 2.5.1.105). Catalysed by 7,8-dihydropterin-6-yl-methyl-4-(beta-D-ribofuranosyl)aminobenzene 5'-phosphate synthase: YE0055.
  Dihydrofolate <=> Folate. Dihydrofolate + NAD+ <=> Folate + NADH + H+ (R02235, EC 1.5.1.3). Catalysed by dihydrofolate reductase: folA.
  Folate => Tetrahydrofolate. Tetrahydrofolate + 2 NAD+ <=> Folate + 2 NADH + 2 H+ (R00937, EC 1.5.1.3). Catalysed by dihydrofolate reductase: folA.
  Tetrahydrofolate <=> THF-L-glutamate. ATP + Tetrahydrofolate + L-Glutamate <=> ADP + Orthophosphate + THF-L-glutamate (R00942, EC 6.3.2.17). Catalysed by dihydrofolate synthase / folylpolyglutamate synthase: folC.
  Folate => Tetrahydrofolate. Tetrahydrofolate + 2 NADP+ <=> Folate + 2 NADPH + 2 H+ (R00940, EC 1.5.1.3). Catalysed by dihydrofolate reductase: folA.
  Dihydrofolate <=> Folate. Dihydrofolate + NADP+ <=> Folate + NADPH + H+ (R02236, EC 1.5.1.3). Catalysed by dihydrofolate reductase: folA.
  4-Amino-5-hydroxymethyl-2-methylpyrimidine => 4-Amino-2-methyl-5-(phosphooxymethyl)pyrimidine. ATP + 4-Amino-5-hydroxymethyl-2-methylpyrimidine <=> ADP + 4-Amino-2-methyl-5-(phosphooxymethyl)pyrimidine (R03471, EC 2.7.1.49). Catalysed by hydroxymethylpyrimidine/phosphomethylpyrimidine kinase: thiD.
  5-(2-Hydroxyethyl)-4-methylthiazole => 4-Methyl-5-(2-phosphooxyethyl)thiazole. ATP + 5-(2-Hydroxyethyl)-4-methylthiazole <=> ADP + 4-Methyl-5-(2-phosphooxyethyl)thiazole (R04448, EC 2.7.1.50). Catalysed by hydroxyethylthiazole kinase: thiM (YE3599).
  Enzyme N6-(dihydrolipoyl)lysine <=> Enzyme N6-(lipoyl)lysine. Enzyme N6-(dihydrolipoyl)lysine + NAD+ <=> Enzyme N6-(lipoyl)lysine + NADH + H+ (R07618, EC 1.8.1.4). Catalysed by dihydrolipoyl dehydrogenase: YE0131, lpdA (YE0702).
  Pyridoxal <=> Pyridoxal phosphate. ATP + Pyridoxal <=> ADP + Pyridoxal phosphate (R00174, EC 2.7.1.35). Catalysed by pyridoxine kinase: pdxY (YE2138).
  L-Methionine => S-Adenosyl-L-methionine. Orthophosphate + Diphosphate + S-Adenosyl-L-methionine <=> ATP + L-Methionine + H2O (R00177, EC 2.5.1.6). Catalysed by S-adenosylmethionine synthetase: metK (YE3421).
  Nicotinamide => Nicotinate. Nicotinamide + H2O <=> Nicotinate + Ammonia (R01268, EC 3.5.1.19). Catalysed by nicotinamidase/pyrazinamidase: pncA (YE2262).
  Nicotinate => Nicotinate D-ribonucleotide. Nicotinate D-ribonucleotide + Diphosphate + ADP + Orthophosphate <=> Nicotinate + 5-Phospho-alpha-D-ribose 1-diphosphate + ATP + H2O + H+ (R01724, EC 6.3.4.21). Catalysed by nicotinate phosphoribosyltransferase: pncB (YE1565).
  Cob(I)alamin => Cobamide coenzyme. ATP + Cob(I)alamin <=> Triphosphate + Cobamide coenzyme (R01492, EC 2.5.1.17). Catalysed by cob(I)alamin adenosyltransferase: btuR.
  Pyridoxine <=> Pyridoxine phosphate. ATP + Pyridoxine <=> ADP + Pyridoxine phosphate (R01909, EC 2.7.1.35). Catalysed by pyridoxine kinase: pdxY.
  L-Cysteine => [Enzyme]-S-sulfanylcysteine. [Enzyme]-cysteine + L-Cysteine <=> [Enzyme]-S-sulfanylcysteine + L-Alanine (R07460, EC 2.8.1.7). Catalysed by cysteine desulfurase: iscS (YE1057).
  Octanoic acid => [Lipoyl-carrier protein E2]-N6-octanoyl-L-lysine. ATP + Octanoic acid + Lipoyl-carrier protein E2 <=> [Lipoyl-carrier protein E2]-N6-octanoyl-L-lysine + AMP + Diphosphate (R12429, EC 6.3.1.20). Catalysed by lipoate---protein ligase: lplA (YE2184).
  7,8-Dihydrobiopterin => Tetrahydrobiopterin. Tetrahydrobiopterin + NADP+ <=> 7,8-Dihydrobiopterin + NADPH + H+ (R11765, EC 1.5.1.3). Catalysed by dihydrofolate reductase: folA.
  THF-polyglutamate <=> THF-polyglutamate. ATP + THF-polyglutamate(n) + L-Glutamate <=> ADP + Orthophosphate + THF-polyglutamate(n+1) (R04241, EC 6.3.2.17). Catalysed by dihydrofolate synthase / folylpolyglutamate synthase: folC.

## Other genes on the map
  YE0451: putative lipid carrier protein [K24843]

## Modules complete in this genome
  Riboflavin biosynthesis, plants and bacteria, GTP => riboflavin/FMN/FAD (M00125)
  Tetrahydrofolate biosynthesis, GTP => THF (M00126)
  Thiamine biosynthesis, prokaryotes, AIR (+ DXP/tyrosine) => TMP/TPP (M00127)
  Adenine ribonucleotide biosynthesis, IMP => ADP,ATP (M00049)
  De novo pyrimidine biosynthesis, glutamine (+ PRPP) => UMP (M00051)
  Pyrimidine ribonucleotide biosynthesis, UMP => UDP/UTP,CDP/CTP (M00052)
  C1-unit interconversion, prokaryotes (M00140)
  NAD biosynthesis, aspartate => quinolinate => NAD (M00115)
  Menaquinone biosynthesis, chorismate (+ polyprenyl-PP) => menaquinol (M00116)
  Ubiquinone biosynthesis, prokaryotes, chorismate (+ polyprenyl-PP) => ubiquinol (M00117)
  Glutathione biosynthesis, glutamate => glutathione (M00118)
  Pantothenate biosynthesis, valine/L-aspartate => pantothenate (M00119)
  Coenzyme A biosynthesis, pantothenate => CoA (M00120)
  Heme biosynthesis, plants and bacteria, glutamate => heme (M00121)
  Biotin biosynthesis, pimeloyl-ACP/CoA => biotin (M00123)
  Pyridoxal phosphate biosynthesis, erythrose-4P => pyridoxal-P (M00124)
  Siroheme biosynthesis, glutamyl-tRNA => siroheme (M00846)
  Lipoic acid biosynthesis, plants and bacteria, octanoyl-ACP => dihydrolipoyl-E2/H (M00881)
  Molybdenum cofactor biosynthesis, GTP => molybdenum cofactor (M00880)
  Ubiquinone biosynthesis, O2-independent, prokaryotes, chorismate (+ polyprenyl-PP) => ubiquinol (M00989)
